One subsystem of AGORA2 Enterococcus faecium PC4 1, a genome-scale metabolic model of Enterococcus faecium PC4 1, version 2.01: 11 reactions and 17 genes.

1. Amide hydrolase
   Amide + H2O <=> R total + Ammonium  (cytosol)
   Genes: CUO_RS09660 or (WP_002287105.1 or CUO_RS16935)

2. D-Glyceraldehyde 3-phosphate phosphatase
   L-arginine + Glyceraldehyde 3-phosphate <=> H+ + L-N2-(2-Carboxyethyl)arginine + phosphate  (cytosol)
   Genes: CUO_RS16385 or WP_002308580.1 or CUO_RS09750 or WP_002290334.1

3. Carboxylic Acid Dissociation, EC 4.2.1.1
   CO2 + H2O <=> H+ + Bicarbonate  (cytosol)
   Genes: WP_002313780.1

4. alcohol:NAD+ oxidoreductase
   2-Hydroxymethylnaphthalene + NAD+ <=> 2-Naphthaldehyde + H+ + NADH  (cytosol)
   Genes: WP_002313980.1 or CUO_RS14785 or WP_002292500.1 or CUO_RS11305

5. alcohol:NAD+ oxidoreductase
   1-Hydroxymethylnaphthalene + NAD+ <=> 1-Naphthaldehyde + H+ + NADH  (cytosol)
   Genes: CUO_RS11305 or WP_002292500.1 or CUO_RS14785 or WP_002313980.1

6. primary_alcohol:NAD+ oxidoreductase
   Primary alcohol + NAD+ <=> Aldehyde + H+ + NADH  (cytosol)
   Genes: WP_002292500.1 or CUO_RS11305 or WP_002313980.1 or CUO_RS14785

7. [Acetyl-CoA carboxylase] phosphate phosphohydrolase
   [Acetyl-CoA carboxylase] phosphate + H2O <=> [Acetyl-CoA carboxylase] + H+ + phosphate  (cytosol)
   Genes: WP_002309785.1

8. Peroxidase (Multiple Substrates), EC 1.11.1.21, 1.11.1.6, 1.11.1.7
   Hydrogen peroxide + methanol => formaldehyde + 2 H2O  (cytosol)
   Genes: CUO_RS08260

9. Secondary_alcohol:NAD+ oxidoreductase
   Secondary alcohol + NAD+ <=> H+ + Ketone + NADH  (cytosol)
   Genes: WP_002292500.1 or CUO_RS11305 or WP_002313980.1 or CUO_RS14785

10. CTP:D-Tagatose 6-Phosphate 1-Phosphotransferase
   D-tagatofuranose 6-phosphate(2-) + CTP <=> D-tagatofuranose 1,6-bisphosphate(4-) + CDP + H+  (cytosol)
   Genes: CUO_RS14895 or CUO_RS05330 or CUO_RS11710

11. ITP:D-Tagatose 6-Phosphate 1-Phosphotransferase
   D-tagatofuranose 6-phosphate(2-) + ITP(3-) <=> D-tagatofuranose 1,6-bisphosphate(4-) + H+ + IDP(3-)  (cytosol)
   Genes: CUO_RS11710 or CUO_RS14895 or CUO_RS05330

Genes: CUO_RS09660, WP_002287105.1, CUO_RS16935, CUO_RS16385, WP_002308580.1, CUO_RS09750, WP_002290334.1, WP_002313780.1, WP_002313980.1, CUO_RS14785, WP_002292500.1, CUO_RS11305, WP_002309785.1, CUO_RS08260, CUO_RS14895, CUO_RS05330, CUO_RS11710

Subsystem: Miscellaneous